158847.0 (lanl/friendlyNets): Pantothenate and CoA biosynthesis
Organism: Megamonas hypermegale
15 reactions and 9 genes.
The model file names no subsystems; reactions are grouped by the subsystem or pathway that their identifiers have in BiGG, VMH, KEGG or MetaCyc, so a group may be only a fragment of its pathway.

- apo-ACP + CoA ⇌ Adenosine 3-5-bisphosphate + ACP in the cytosol. CoA:apo-[acyl-carrier-protein] pantetheinephosphotransferase (EC 2.7.8.-, 2.7.8.7), encoded by SNU98716.1.
- PAN + ATP → ADP + H+ + 4-phosphopantothenate in the cytosol. ATP:pantothenate 4'-phosphotransferase (EC 2.7.1.33), encoded by SNU98553.1.
- CTP + L-Cysteine + 4-phosphopantothenate → (R)-4'-Phosphopantothenoyl-L-cysteine + PPi + CMP + 2 H+ in the cytosol. (R)-4'-Phosphopantothenate:L-cysteine ligase (EC 6.3.2.5), encoded by SNU96373.1.
- H+ + (R)-4'-Phosphopantothenoyl-L-cysteine → CO2 + Phosphopantetheine in the cytosol. N-[(R)-4'-Phosphopantothenoyl]-L-cysteine carboxy-lyase (EC 4.1.1.36), encoded by SNU96373.1.
- Phosphopantetheine + ATP → PPi + Dephospho-CoA in the cytosol. ATP:pantetheine-4'-phosphate adenylyltransferase (EC 2.7.7.3), encoded by SNU95170.1.
- Dephospho-CoA + ATP → ADP + CoA + H+ in the cytosol. ATP:dephospho-CoA 3'-phosphotransferase (EC 2.7.1.24), encoded by SNV00068.1.
- ATP + L-Cysteine + 4-phosphopantothenate → PPi + AMP + 2 H+ + (R)-4'-Phosphopantothenoyl-L-cysteine in the cytosol. (R)-4'-Phosphopantothenate:L-cysteine ligase (EC 6.3.2.5, 6.3.2.51), encoded by SNU96373.1.
- N-Pantothenoylcysteine + ATP → ADP + H+ + (R)-4'-Phosphopantothenoyl-L-cysteine in the cytosol. ATP:pantothenate 4'-phosphotransferase (EC 2.7.1.33), encoded by SNU98553.1.
- Pantoate + NADP ⇌ 2-Dehydropantoate + NADPH + H+ in the cytosol. (R)-Pantoate:NADP+ 2-oxidoreductase (EC 1.1.1.169), encoded by SNV02327.1.
- H2O + 3-Methyl-2-oxobutanoate + 5-10-Methylenetetrahydrofolate ⇌ Tetrahydrofolate + 2-Dehydropantoate in the cytosol. 5,10-Methylenetetrahydrofolate:3-methyl-2-oxobutanoate hydroxymethyltransferase (EC 2.1.2.11), encoded by SNV01409.1.
- Pantetheine + ATP → ADP + H+ + Phosphopantetheine in the cytosol. ATP:pantothenate 4'-phosphotransferase (EC 2.7.1.33, 2.7.1.34), encoded by SNU98553.1.
- ALCTT + NADPH + H+ ⇌ NADP + 2,3-Dihydroxy-isovalerate in the cytosol. 2,3-Dihydroxy-3-methylbutanoate:NADP+ oxidoreductase (isomerizing) (EC 1.1.1.86), encoded by SNU99121.1.
- 2,3-Dihydroxy-isovalerate → 3-Methyl-2-oxobutanoate + H2O in the cytosol. 2,3-Dihydroxy-3-methylbutanoate hydro-lyase (EC 4.2.1.9), encoded by SNV05447.1.
- ATP + Pantoate → ADP + H+ + (2R)-2-hydroxy-3,3-dimethyl-4-(phosphonatooxy)butanoate in the cytosol. ATP:(R)-pantoate 4-phosphotransferase (EC 2.7.1.169), no gene assigned.
- (2R)-2-hydroxy-3,3-dimethyl-4-(phosphonatooxy)butanoate + ATP + beta-Alanine → PPi + AMP + 2 H+ + 4-phosphopantothenate in the cytosol. (R)-4-phosphopantoate:beta-alanine ligase (AMP-forming) (EC 6.3.2.36), no gene assigned.